# Arginine and proline metabolism - Jeongeupia sp. USM3
KEGG pathway jeu00330
Organism: Jeongeupia sp. USM3 (Prokaryotes > Bacteria > Betaproteobacteria > Jeongeupia)
The steps and any description are KEGG's general ones. This genome's genes are matched to them by orthology.
Only part of this genome's gene assignments is listed here.
Class: Metabolism > Amino acid metabolism

[Arginine succinyltransferase pathway, arginine => glutamate (module M00879, complete in this genome)]
1) L-Arginine => N2-Succinyl-L-arginine. Succinyl-CoA + L-Arginine <=> CoA + N2-Succinyl-L-arginine (R00832, EC 2.3.1.109). Catalysed by arginine N-succinyltransferase: BJP62_01455.
2) N2-Succinyl-L-arginine => N2-Succinyl-L-ornithine. N2-Succinyl-L-arginine + 2 H2O <=> N2-Succinyl-L-ornithine + CO2 + 2 Ammonia (R04189, EC 3.5.3.23). Catalysed by succinylarginine dihydrolase: BJP62_01465.
3) N2-Succinyl-L-ornithine => N-Succinyl-L-glutamate 5-semialdehyde. N2-Succinyl-L-ornithine + 2-Oxoglutarate <=> N-Succinyl-L-glutamate 5-semialdehyde + L-Glutamate (R04217, EC 2.6.1.81). Catalysed by succinylornithine aminotransferase: BJP62_01450.
4) N-Succinyl-L-glutamate 5-semialdehyde => N-Succinyl-L-glutamate. N-Succinyl-L-glutamate 5-semialdehyde + NAD+ + H2O <=> N-Succinyl-L-glutamate + NADH + H+ (R05049, EC 1.2.1.71). Catalysed by succinylglutamic semialdehyde dehydrogenase: BJP62_01460.
5) N-Succinyl-L-glutamate => L-Glutamate. N-Succinyl-L-glutamate + H2O <=> L-Glutamate + Succinate (R00411, EC 3.5.1.96). Catalysed by succinylglutamate desuccinylase: BJP62_01470.

[Proline biosynthesis, glutamate => proline (module M00015, complete in this genome)]
1) L-Glutamate => L-Glutamyl 5-phosphate. ATP + L-Glutamate <=> ADP + L-Glutamyl 5-phosphate (R00239, EC 2.7.2.11). Catalysed by glutamate 5-kinase: BJP62_11295.
2) L-Glutamyl 5-phosphate => L-Glutamate 5-semialdehyde. L-Glutamate 5-semialdehyde + Orthophosphate + NADP+ <=> L-Glutamyl 5-phosphate + NADPH + H+ (R03313, EC 1.2.1.41). Catalysed by glutamate-5-semialdehyde dehydrogenase: BJP62_10485.
3) L-Glutamate 5-semialdehyde <=> (S)-1-Pyrroline-5-carboxylate. L-Glutamate 5-semialdehyde <=> (S)-1-Pyrroline-5-carboxylate + H2O (R03314). Non-enzymatic.
4) (S)-1-Pyrroline-5-carboxylate <=> L-Proline. L-Proline + NADP+ <=> (S)-1-Pyrroline-5-carboxylate + NADPH + H+ (R01251, EC 1.5.1.2). Catalysed by pyrroline-5-carboxylate reductase: BJP62_07810.

[Proline degradation, proline => glutamate (module M00970, complete in this genome)]
1) L-Proline => (S)-1-Pyrroline-5-carboxylate. L-Proline + Quinone <=> (S)-1-Pyrroline-5-carboxylate + Hydroquinone (R01253, EC 1.5.5.2). Catalysed by RHH-type transcriptional regulator, proline utilization regulon repressor / proline dehydrogenase / delta 1-pyrroline-5-carboxylate dehydrogenase: BJP62_03720, putA (BJP62_16650).
2) (S)-1-Pyrroline-5-carboxylate <=> L-Glutamate 5-semialdehyde. L-Glutamate 5-semialdehyde <=> (S)-1-Pyrroline-5-carboxylate + H2O (R03314). Non-enzymatic.
3) L-Glutamate 5-semialdehyde => L-Glutamate. L-Glutamate 5-semialdehyde + NADP+ + H2O <=> L-Glutamate + NADPH + H+ (R13148, EC 1.2.1.88). Catalysed by RHH-type transcriptional regulator, proline utilization regulon repressor / proline dehydrogenase / delta 1-pyrroline-5-carboxylate dehydrogenase: BJP62_03720, putA.

[Polyamine biosynthesis, arginine => agmatine => putrescine => spermidine (module M00133, partly present)]
1) L-Arginine => Agmatine. L-Arginine <=> Agmatine + CO2 (R00566, EC 4.1.1.19). Catalysed by arginine decarboxylase: BJP62_03840.
2) Agmatine => Putrescine. Reaction R01157.
3) New starting compound: S-Adenosyl-L-methionine => S-Adenosylmethioninamine. Reaction R00178.
4) S-Adenosylmethioninamine + Putrescine => Spermidine. S-Adenosylmethioninamine + Putrescine <=> 5'-Methylthioadenosine + Spermidine (R01920, EC 2.5.1.16). Catalysed by spermidine synthase: BJP62_09055.

[Further reactions]
* gamma-Glutamyl-gamma-aminobutyraldehyde => 4-(L-gamma-Glutamylamino)butanoate. gamma-Glutamyl-gamma-aminobutyraldehyde + NAD+ + H2O <=> 4-(L-gamma-Glutamylamino)butanoate + NADH + H+ (R07417, EC 1.2.1.99). Catalysed by 4-(gamma-glutamylamino)butanal dehydrogenase: BJP62_10295.
* gamma-Glutamyl-gamma-aminobutyraldehyde => 4-(L-gamma-Glutamylamino)butanoate. gamma-Glutamyl-gamma-aminobutyraldehyde + NADP+ + H2O <=> 4-(L-gamma-Glutamylamino)butanoate + NADPH + H+ (R07418, EC 1.2.1.99). Catalysed by 4-(gamma-glutamylamino)butanal dehydrogenase: BJP62_10295.
* (S)-1-Pyrroline-5-carboxylate <=> L-Proline. L-Proline + NAD+ <=> (S)-1-Pyrroline-5-carboxylate + NADH + H+ (R01248, EC 1.5.1.2). Catalysed by pyrroline-5-carboxylate reductase: BJP62_07810.
* Agmatine => N-Carbamoylputrescine. Agmatine + H2O <=> N-Carbamoylputrescine + Ammonia (R01416, EC 3.5.3.12). Catalysed by agmatine deiminase: BJP62_00220.
* Putrescine => N-Acetylputrescine. Acetyl-CoA + Putrescine <=> CoA + N-Acetylputrescine (R01154, EC 2.3.1.57). Catalysed by diamine N-acetyltransferase: BJP62_14735.
* L-Glutamate 5-semialdehyde => L-Glutamate. L-Glutamate 5-semialdehyde + NAD+ + H2O <=> L-Glutamate + NADH + H+ (R00245, EC 1.2.1.88). Catalysed by RHH-type transcriptional regulator, proline utilization regulon repressor / proline dehydrogenase / delta 1-pyrroline-5-carboxylate dehydrogenase: BJP62_03720, putA.
* (S)-1-Pyrroline-5-carboxylate => L-Glutamate. (S)-1-Pyrroline-5-carboxylate + NAD+ + 2 H2O <=> L-Glutamate + NADH + H+ (R00707, EC 1.2.1.88). Catalysed by RHH-type transcriptional regulator, proline utilization regulon repressor / proline dehydrogenase / delta 1-pyrroline-5-carboxylate dehydrogenase: BJP62_03720, putA.
* L-Proline => Hydroxyproline. L-Proline + 2-Oxoglutarate + Oxygen <=> Hydroxyproline + Succinate + CO2 (R01252, EC 1.14.11.2). Catalysed by prolyl 4-hydroxylase: BJP62_14605.
* L-1-Pyrroline-3-hydroxy-5-carboxylate => Hydroxyproline. Hydroxyproline + NAD+ <=> L-1-Pyrroline-3-hydroxy-5-carboxylate + NADH + H+ (R03291, EC 1.5.1.2). Catalysed by pyrroline-5-carboxylate reductase: BJP62_07810.
* L-1-Pyrroline-3-hydroxy-5-carboxylate => Hydroxyproline. Hydroxyproline + NADP+ <=> L-1-Pyrroline-3-hydroxy-5-carboxylate + NADPH + H+ (R03293, EC 1.5.1.2). Catalysed by pyrroline-5-carboxylate reductase: BJP62_07810.
* L-4-Hydroxyglutamate semialdehyde => L-erythro-4-Hydroxyglutamate. L-erythro-4-Hydroxyglutamate + NADH + H+ <=> L-4-Hydroxyglutamate semialdehyde + NAD+ + H2O (R05051, EC 1.2.1.88). Catalysed by RHH-type transcriptional regulator, proline utilization regulon repressor / proline dehydrogenase / delta 1-pyrroline-5-carboxylate dehydrogenase: BJP62_03720, putA.
* L-erythro-4-Hydroxyglutamate => (4R)-4-Hydroxy-2-oxoglutarate. D-Aspartate + (4R)-4-Hydroxy-2-oxoglutarate <=> Oxaloacetate + L-erythro-4-Hydroxyglutamate (R05053, EC 2.6.1.21). Catalysed by D-alanine transaminase: BJP62_08540.
* L-1-Pyrroline-3-hydroxy-5-carboxylate => L-erythro-4-Hydroxyglutamate. L-1-Pyrroline-3-hydroxy-5-carboxylate + NAD+ + 2 H2O <=> L-erythro-4-Hydroxyglutamate + NADH + H+ (R04444, EC 1.2.1.88). Catalysed by RHH-type transcriptional regulator, proline utilization regulon repressor / proline dehydrogenase / delta 1-pyrroline-5-carboxylate dehydrogenase: BJP62_03720, putA.
* L-1-Pyrroline-3-hydroxy-5-carboxylate => L-erythro-4-Hydroxyglutamate. L-1-Pyrroline-3-hydroxy-5-carboxylate + NADP+ + 2 H2O <=> L-erythro-4-Hydroxyglutamate + NADPH + H+ (R04445, EC 1.2.1.88). Catalysed by RHH-type transcriptional regulator, proline utilization regulon repressor / proline dehydrogenase / delta 1-pyrroline-5-carboxylate dehydrogenase: BJP62_03720, putA.

[Modules complete in this genome]
* Proline biosynthesis, glutamate => proline (M00015)
* Arginine succinyltransferase pathway, arginine => glutamate (M00879)
* Proline degradation, proline => glutamate (M00970)
